One subsystem of AGORA2 Staphylococcus epidermidis NIHLM020, a genome-scale metabolic model of Staphylococcus epidermidis NIHLM020, version 2.01: 9 reactions and 13 genes.

1. D-Arabinonate hydro-lyase
   D-Arabinonate <=> 2-Dehydro-3-deoxy-D-xylonate + Water  (cytosol)
   Genes: EQW00_RS08755 [WP_001831657.1]

2. L-arabinitol:NADP oxidoreductase, EC 1.1.1.21
   L-arabinitol + Nicotinamide adenine dinucleotide phosphate <=> L-arabinose + proton + Nicotinamide adenine dinucleotide phosphate - reduced  (cytosol)
   Genes: HMPREF9981_RS01705 or HMPREF9981_RS10095

3. L-arabinose isomerase, EC 5.3.1.4
   L-arabinose <=> L-Ribulose  (cytosol)
   Genes: manA [WP_001831892.1] or WP_001829908.1 or HMPREF9981_RS07975

4. 2-dehydro-3-deoxygluconokinase, EC 2.7.1.178, 2.7.1.45
   2-Dehydro-3-deoxy-D-gluconate + ATP => 2-Dehydro-3-deoxy-D-gluconate 6-phosphate + ADP + proton  (cytosol)
   Genes: HMPREF9981_RS03010

5. D ribose aldose ketose isomerase
   D-ribose <=> D-ribulose  (cytosol)
   Genes: HMPREF9981_RS06710

6. L-Galactono-1,4-lactone:oxygen 3-oxidoreductase
   L-Galactono-1,4-lactone + O2 <=> L-ascorbate + Hydrogen peroxide + proton  (cytosol)
   Genes: hemY [WP_002469574.1]

7. ATP:D-galacturonate 1-phosphotransferase
   ATP + D-Galacturonate <=> ADP + D-Galacturonate 1-phosphate  (cytosol)
   Genes: udk [WP_001830824.1]

8. L-ribulose-5-phosphate 3-epimerase, EC 5.1.3.22, 5.-.-.-
   L-Ribulose 5-phosphate <=> L-Xylulose 5-phosphate  (cytosol)
   Genes: 979213.3.707_38.peg

9. xylose isomerase, EC 5.3.1.5
   aldehydo-D-xylose <=> D-xylulose  (cytosol)
   Genes: EQW00_RS09345 [WP_001831993.1] or HMPREF9981_RS00345

Genes: EQW00_RS08755, HMPREF9981_RS01705, HMPREF9981_RS10095, manA, WP_001829908.1, HMPREF9981_RS07975, HMPREF9981_RS03010, HMPREF9981_RS06710, hemY, udk, 979213.3.707_38.peg, EQW00_RS09345, HMPREF9981_RS00345

Subsystem: Pentose and glucuronate interconversions